Nucleotides and nucleic acids in an organism or community that the file does not name
Subsystem of SRR9222102.asm1 (Gibbons-Lab/2021_microbiome_course_data), a genome-scale metabolic model of an organism or community that the file does not name. It holds 9 reactions and 4 genes.
The model file names no subsystems; reactions are grouped by the subsystem or pathway that their identifiers have in BiGG, VMH, KEGG or MetaCyc, so a group may be only a fragment of its pathway.

1. Deoxycytidine kinase (ADADir), EC 2.7.1.145, 2.7.1.213, 2.7.1.74
   ATP + Deoxycytidine → ADP + DCMP + H+  (cytosol)
   Genes: k141_65_12

2. NAD kinase  GTP (NADK1), EC 2.7.1.23
   GTP + NAD+ → GDP + H+ + NADP+  (cytosol)
   Genes: k141_80_92

3. NAD kinase  dATP (NADK2), EC 2.7.1.23
   DATP + NAD+ → DADP + H+ + NADP+  (cytosol)
   Genes: k141_80_92

4. NAD kinase  dGTP (NADK3), EC 2.7.1.23
   DGTP + NAD+ → DGDP + H+ + NADP+  (cytosol)
   Genes: k141_80_92

5. NAD kinase  dCTP (NADK4), EC 2.7.1.23
   DCTP + NAD+ → DCDP + H+ + NADP+  (cytosol)
   Genes: k141_80_92

6. NAD kinase  dTTP (NADK5), EC 2.7.1.23
   DTTP + NAD+ → DTDP + H+ + NADP+  (cytosol)
   Genes: k141_80_92

7. Phosphoribosylformylglycinamidine synthase (PRFGS_1), EC 6.3.5.3
   ATP + N2-Formyl-N1-(5-phospho-D-ribosyl)glycinamide + L-Glutamine + H2O → ADP + 2-(Formamido)-N1-(5-phospho-D-ribosyl)acetamidine + L-Glutamate + 2 H+ + Phosphate  (cytosol)
   Genes: k141_80_186

8. Phosphoribosylaminoimidazole synthetase (PRAIS_1), EC 6.3.3.1
   ATP + 2-(Formamido)-N1-(5-phospho-D-ribosyl)acetamidine → ADP + 5-amino-1-(5-phospho-D-ribosyl)imidazole + H+ + Phosphate  (cytosol)
   Genes: k141_80_187

9. Uricase (URIC), EC 1.7.3.3
   2 H2O + O2 + Urate → Allantoin + CO2 + Hydrogen peroxide  (cytosol)

Genes: k141_65_12, k141_80_92, k141_80_187, k141_80_186